One subsystem of Nitrobacter_winogradskyi_Nb-255_SEED_model (yw595/SEED), a genome-scale metabolic model of Nitrobacter winogradskyi: 11 reactions and 13 genes.

- H2O + IMP ⇌ FAICAR in the cytosol. IMP 1,2-hydrolase (decyclizing) (EC 2.1.2.3, 3.5.4.10), encoded by peg.628.
- 10-Formyltetrahydrofolate + AICAR ⇌ Tetrahydrofolate + FAICAR in the cytosol. 10-Formyltetrahydrofolate:5'-phosphoribosyl-5-amino-4- (EC 2.1.2.3), encoded by peg.628.
- 10-Formyltetrahydrofolate + GAR ⇌ H+ + Tetrahydrofolate + N-Formyl-GAR in the cytosol. 10-Formyltetrahydrofolate:5'-phosphoribosylglycinamide (EC 2.1.2.2), encoded by peg.1083.
- H2O + ATP + L-Glutamine + N-Formyl-GAR → ADP + Phosphate + L-Glutamate + H+ + 5'-Phosphoribosylformylglycinamidine in the cytosol. 5'-Phosphoribosylformylglycinamide:L-glutamine amido-ligase (EC 6.3.5.3), encoded by peg.2120 and peg.2121 and peg.2123.
- ATP + 5'-Phosphoribosylformylglycinamidine ⇌ ADP + Phosphate + H+ + AIR in the cytosol. 2-(Formamido)-N1-(5-phosphoribosyl)acetamidine cyclo-ligase (EC 6.3.3.1), encoded by peg.2259.
- ATP + L-Aspartate + 5'-Phosphoribosyl-4-carboxy-5-aminoimidazole → ADP + Phosphate + 2 H+ + SAICAR in the cytosol. 1-(5-Phosphoribosyl)-5-amino-4-carboxyimidazole:L-aspartate ligase (EC 6.3.2.6), encoded by peg.2119.
- SAICAR ⇌ Fumarate + AICAR in the cytosol. 1-(5'-Phosphoribosyl)-5-amino-4-(N-succinocarboxamide)-imidazole (EC 4.3.2.2), encoded by peg.2057.
- ATP + ribose-5-phosphate ⇌ AMP + PRPP in the cytosol. ATP:D-ribose-5-phosphate pyrophosphotransferase (EC 2.7.6.1), encoded by peg.2401.
- H2O + L-Glutamine + PRPP → PPi + L-Glutamate + 5-Phosphoribosylamine in the cytosol. 5-Phosphoribosylamine:pyrophosphate phosphoribosyltransferase (EC 2.4.2.14), encoded by peg.1430.
- ATP + Glycine + 5-Phosphoribosylamine → ADP + Phosphate + H+ + GAR in the cytosol. 5-Phospho-D-ribosylamine:glycine ligase (ADP-forming) (EC 6.3.4.13), encoded by peg.2454.
- H+ + 5'-Phosphoribosyl-4-carboxy-5-aminoimidazole → CO2 + AIR in the cytosol. 1-(5-Phospho-D-ribosyl)-5-amino-4-imidazolecarboxylate carboxy-lyase (EC 4.1.1.21), encoded by peg.940 and peg.941.

Subsystem: De Novo Purine Biosynthesis